1263001.0 (lanl/friendlyNets): beta-Alanine metabolism
Organism: Firmicutes bacterium CAG:114
3 reactions and 4 genes.
The model file names no subsystems; reactions are grouped by the subsystem or pathway that their identifiers have in BiGG, VMH, KEGG or MetaCyc, so a group may be only a fragment of its pathway.

1. L-aspartate 1-carboxy-lyase (beta-alanine-forming), EC 4.1.1.11, 4.1.1.15
   L-Aspartate + H+ → beta-Alanine + CO2  (cytosol)
   Genes: CCY28110.1

2. 3-aminopropanal:NAD+ oxidoreductase, EC 1.2.1.-, 1.2.1.19, 1.2.1.3
   NADH + 2 H+ + beta-Alanine ⇌ 3-Aminopropanal + H2O + NAD  (cytosol)
   Genes: CCY26890.1 or CCY25665.1

3. (R)-Pantoate:beta-alanine ligase (AMP-forming), EC 6.3.2.1
   ATP + beta-Alanine + Pantoate → PPi + AMP + 2 H+ + PAN  (cytosol)
   Genes: CCY28108.1